Glycerophospholipid metabolism in an organism or community that the file does not name
Subsystem of 1352.14893 (emmamglass/ProbioticsAndWomensHealth), a genome-scale metabolic model of an organism or community that the file does not name. It holds 14 reactions and 14 genes.
The model file names no subsystems; reactions are grouped by the subsystem or pathway that their identifiers have in BiGG, VMH, KEGG or MetaCyc, so a group may be only a fragment of its pathway.
The model names genes by KEGG entries, such as tts:Ththe16_1193. These are probably homologs, not this organism's own genes.

1. Phsophatidyl-L-serine carboxy-lyase (rxn06090_c), EC 4.1.1.65
   ps_BS + H+ <=> Phosphatidylethanolamine + CO2  (cytosol)
   Genes: tts:Ththe16_1193

2. Phosphatidylethanolamine phosphatidohydrolase (rxn06086_c), EC 3.1.4.4
   H2O + Phosphatidylethanolamine <=> 1,2-diacyl-sn-glycerol 3-phosphate + H+ + Aminoethanol  (cytosol)
   Genes: hsz:ACP92_12375

3. Phosphatidylcholine phosphatidohydrolase (rxn05963_c), EC 3.1.4.4
   Lecithin + H2O <=> H+ + Choline + 1,2-diacyl-sn-glycerol 3-phosphate  (cytosol)
   Genes: hsz:ACP92_12375

4. CTP:phosphatidate cytidyltransferase (rxn06043_c), EC 2.7.7.41
   CTP + 1,2-diacyl-sn-glycerol 3-phosphate <=> CDP-diacylglycerol + PPi  (cytosol)
   Genes: efau:EFAU085_01747

5. Cdp-Diacylglycerol:Phosphatidylglycerol 3-Phosphatidyltransferase (rxn06081_c), EC 2.7.8.-
   CDP-diacylglycerol + Phosphatidylglycerol <=> Cardiolipin + CMP + H+  (cytosol)
   Genes: efc:EFAU004_00382

6. cardiolipin synthase (rxn07267_c), EC 2.7.8.-
   2 Phosphatidylglycerol <=> Cardiolipin + Glycerol  (cytosol)
   Genes: efm:M7W_1574 or efau:EFAU085_02060

7. CDPdiacylglycerol:sn-glycerol-3-phosphate 3-phosphatidyltransferase (rxn06045_c), EC 2.7.8.5
   Glycerol-3-phosphate + CDP-diacylglycerol <=> CMP + H+ + Phosphatidylglycerophosphate  (cytosol)
   Genes: efc:EFAU004_02644

8. Phosphatidylglycerophosphate phosphohydrolase (rxn06080_c), EC 3.1.3.27
   Phosphatidylglycerophosphate + H2O <=> Phosphate + Phosphatidylglycerol  (cytosol)
   Genes: bcl:ABC3193

9. Glycerophosphodiester phosphodiesterase (Glycerophosphoethanolamine) (rxn29959_c), EC 3.1.4.2, 3.1.4.46
   Glycerophosphoethanolamine + H2O => Aminoethanol + H+ + Glycerol-3-phosphate  (cytosol)
   Genes: efc:EFAU004_02190 or efc:EFAU004_01774

10. 1.1.1.8-RXN (rxn37873_c), EC 1.1.1.94
   NAD + Glycerol-3-phosphate <=> NADH + H+ + Glycerone-phosphate  (cytosol)
   Genes: efc:EFAU004_02022 or efc:EFAU004_02253

11. Glycerol-3-Phosphate Dehydrogenase (Nad(P)+)-(Nadp) (rxn31786_c), EC 1.1.1.94
   NADP + Glycerol-3-phosphate <=> NADPH + H+ + Glycerone-phosphate  (cytosol)
   Genes: efc:EFAU004_02022 or efc:EFAU004_02253

12. Glycerol-3-Phosphate Oxidase (rxn35164_c), EC 1.1.3.21
   O2 + Glycerol-3-phosphate => H2O2 + Glycerone-phosphate  (cytosol)
   Genes: eft:M395_01755

13. CTP:sn-glycerol-3-phosphate cytidylyltransferase (rxn00621_c), EC 2.7.7.39
   CTP + Glycerol-3-phosphate <=> CDPglycerol + PPi  (cytosol)
   Genes: eth:CK496_08440

14. Sn-Glycero-3-Phosphocholine Glycerophosphohydrolase (rxn33398_c), EC 3.1.4.2, 3.1.4.46
   Glycerophosphocholine + H2O => Choline + H+ + Glycerol-3-phosphate  (cytosol)
   Genes: efc:EFAU004_02190 or efc:EFAU004_01774